EXC-STARCH-N27 in an organism or community that the file does not name
Subsystem of R_intestinalis_L182 (cumbof/muODE), a genome-scale metabolic model of an organism or community that the file does not name. It holds 16 reactions and 14 genes.

- H2O + ATP -> Phosphate + H+ + ADP in the cytosol. ATP phosphohydrolase (protein-secreting) (EC 7.1.2.2), encoded by LR027880_1_1022 or LR027880_1_191 or LR027880_1_3864 or LR027880_1_1713 or LR027880_1_2963 or LR027880_1_3373 or LR027880_1_3841.
- Starch <-> Dextrin in the cytosol. alpha-amylase (EC 3.2.1.1), encoded by LR027880_1_1090 or LR027880_1_2122 or LR027880_1_3924 or LR027880_1_543.
- 26 H2O + starch (n=27, 3xalpha1-6, 23xalpha1-4)-e0 -> 27 D-Glucose in the extracellular space. gamma-amylase (exo, acting on n=27 starch) (EC 3.2.1.3), no gene assigned.
- 3 H2O + starch (n=27, 3xalpha1-6, 23xalpha1-4)-e0 -> 2 Amylotriose + Maltotridecaose-e0 + Maltooctaose-e0 in the extracellular space. Pullulanase (exo, acting on n27-Starch with 3 alpha1-4 bonds) (EC 3.2.1.41), encoded by LR027880_1_1091.
- H2O [cytosol] + ATP [cytosol] + Amylotriose [extracellular space] -> Phosphate [cytosol] + H+ [cytosol] + ADP [cytosol] + Amylotriose [cytosol]. ATP phosphohydrolase (disaccharide-importing) (EC 7.5.2.1), encoded by LR027880_1_1713 or LR027880_1_2963 or LR027880_1_3373.
- 3 H2O + Maltooctaose-e0 -> 4 Maltose in the extracellular space. alpha or beta glcosidase (acting on maltooctaose) (EC 3.2.1.1), encoded by LR027880_1_1090 or LR027880_1_2122 or LR027880_1_3924 or LR027880_1_543.
- H2O [cytosol] + ATP [cytosol] + Maltose [extracellular space] -> Phosphate [cytosol] + H+ [cytosol] + Maltose [cytosol] + ADP [cytosol]. Maltose-ABC transport (EC 3.6.3.18, 3.6.3.19, 3.A.1.1.-), encoded by LR027880_1_1161 or LR027880_1_1553 or LR027880_1_1713 or LR027880_1_2963 or LR027880_1_3373.
- 7 H2O + Maltooctaose-e0 -> 8 D-Glucose in the extracellular space. gamma-amylase (exo, acting on Maltooctaose) (EC 3.2.1.3), no gene assigned.
- 6 H2O + Maltotridecaose-e0 -> D-Glucose + 6 Maltose in the extracellular space. alpha or beta glcosidase (acting on maltotridecaose) (EC 3.2.1.1), encoded by LR027880_1_1090 or LR027880_1_2122 or LR027880_1_3924 or LR027880_1_543.
- 12 H2O + Maltotridecaose-e0 -> 13 D-Glucose in the extracellular space. gamma-amylase (exo, acting on maltotridecaose) (EC 3.2.1.3), no gene assigned.
- 3 H2O + starch (n=19, 3xalpha1-6, 15xalpha1-4)-e0 -> 2 D-Glucose + Maltohexaose-e0 + Maltoundecaose-e0 in the extracellular space. Pullulanase (exo, acting on n19-Starch with 3 alpha1-4 bonds) (EC 3.2.1.41), encoded by LR027880_1_1091.
- 5 H2O + Maltoundecaose-e0 -> D-Glucose + 5 Maltose in the extracellular space. alpha or beta glcosidase (acting on maltoundecaose) (EC 3.2.1.1), encoded by LR027880_1_1090 or LR027880_1_2122 or LR027880_1_3924 or LR027880_1_543.
- 10 H2O + Maltoundecaose-e0 -> 11 D-Glucose in the extracellular space. gamma-amylase (exo, acting on Maltoundecaose) (EC 3.2.1.3), no gene assigned.
- 2 H2O + Maltohexaose-e0 -> 3 Maltose in the extracellular space. alpha or beta glcosidase (acting on maltohexose) (EC 3.2.1.1), encoded by LR027880_1_1090 or LR027880_1_2122 or LR027880_1_3924 or LR027880_1_543.
- 5 H2O + Maltohexaose-e0 -> 6 D-Glucose in the extracellular space. gamma-amylase (exo, acting on Maltohexaose) (EC 3.2.1.3), no gene assigned.
- 18 H2O + starch (n=19, 3xalpha1-6, 15xalpha1-4)-e0 -> 19 D-Glucose in the extracellular space. gamma-amylase (exo, acting on n=19 starch) (EC 3.2.1.3), no gene assigned.

Genes: LR027880_1_1022, LR027880_1_191, LR027880_1_3864, LR027880_1_1713, LR027880_1_2963, LR027880_1_3373, LR027880_1_3841, LR027880_1_1161, LR027880_1_1553, LR027880_1_1090, LR027880_1_2122, LR027880_1_3924, LR027880_1_543, LR027880_1_1091